Ascorbate and aldarate metabolism in Streptococcus mutans ST1
Subsystem of AGORA2 Streptococcus mutans ST1, a genome-scale metabolic model of Streptococcus mutans ST1, version 2.01. It holds 3 reactions and 4 genes.

1. L-ascorbate 6-phosphate lactonase, EC 3.1.1.-
   L-ascorbate-6-phosphate + H2O -> 3-keto-L-gulonate-6-phosphate + H+  (cytosol)
   Genes: SMU83_RS07370

2. galactarate dehydratase, EC 4.2.1.42
   D-Galactarate -> 5-Dehydro-4-deoxy-D-glucarate + H2O  (cytosol)
   Genes: WP_002296742.1 or SMU83_RS08545

3. L-Gulono-1,4-lactone lactonohydrolase
   L-gulono-1,4-lactone + H2O <-> L-gulonate + H+  (cytosol)
   Genes: WP_002268980.1